Ubiquinone and other terpenoid-quinone biosynthesis in Enterococcus faecium DO
Subsystem of KBase model GCF_000174395.2, a genome-scale metabolic model of Enterococcus faecium DO. It holds 12 reactions and 5 genes.
The model file names no subsystems; reactions are grouped by the subsystem or pathway that their identifiers have in BiGG, VMH, KEGG or MetaCyc, so a group may be only a fragment of its pathway.

1. L-Tyrosine:2-oxoglutarate aminotransferase (rxn00527_c0), EC 2.6.1.1, 2.6.1.5, 2.6.1.57
   2-Oxoglutarate + L-Tyrosine <-> L-Glutamate + p-hydroxyphenylpyruvate  (cytosol)
   Genes: (HMPREF0351_11895 and HMPREF0351_10558 and HMPREF0351_12085) or HMPREF0351_10484
   KEGG R00734

2. Chorismate hydroxymutase (rxn01258_c0), EC 5.4.4.2, 5.4.99.6
   Chorismate -> Isochorismate  (cytosol)
   KEGG R01717

3. chorismate pyruvate-lyase (4-hydroxybenzoate-forming) (rxn00966_c0), EC 4.1.3.40
   Chorismate -> Pyruvate + 4-Hydroxybenzoate  (cytosol)
   KEGG R01302

4. all-trans-octaprenyl-diphosphate:4-hydroxybenzoate 3-octaprenyltransferase (rxn03893_c0), EC 2.5.1.-, 2.5.1.39
   4-Hydroxybenzoate + Farnesylfarnesylgeraniol -> PPi + H+ + 3-Octaprenyl-4-hydroxybenzoate  (cytosol)
   KEGG R05615

5. 3-octaprenyl-4-hydroxybenzoate carboxy-lyase (rxn03393_c0), EC 4.1.1.-
   H+ + 3-Octaprenyl-4-hydroxybenzoate -> CO2 + 2-Octaprenylphenol  (cytosol)
   Genes: HMPREF0351_10432
   KEGG R04986

6. S-adenosyl-L-methionine:3-(all-trans-octaprenyl)benzene-1,2-diol 2-O-methyltransferase (rxn03395_c0), EC 2.1.1.222
   S-Adenosyl-L-methionine + 2-Octaprenyl-6-hydroxyphenol -> S-Adenosyl-homocysteine + H+ + 2-Octaprenyl-6-methoxyphenol  (cytosol)
   KEGG R04988

7. (1R,6R)-6-hydroxy-2-succinylcyclohexa-2,4-diene-1-carboxylate hydrolyase (2-succinylbenzoate-forming) (rxn02832_c0), EC 4.2.1.113
   SHCHC -> H2O + Succinylbenzoate  (cytosol)
   KEGG R04031

8. O-Succinylbenzoate:CoA ligase (AMP-forming) (rxn02831_c0), EC 6.2.1.26
   ATP + CoA + Succinylbenzoate -> PPi + AMP + H+ + Succinylbenzoyl-CoA  (cytosol)
   KEGG R04030

9. O-Succinylbenzoyl-CoA 1,4-dihydroxy-2-naphthoate-lyase (rxn02898_c0), EC 4.1.3.36
   Succinylbenzoyl-CoA -> CoA + 1-4-Dihydroxy-2-naphthoate  (cytosol)
   KEGG R04150

10. rxn03397_c0, EC 2.1.1.201
   S-Adenosyl-L-methionine + 2-Octaprenyl-6-methoxy-1,4-benzoquinone -> S-Adenosyl-homocysteine + H+ + 2-Octaprenyl-3-methyl-6-methoxy-1,4-benzoquinone  (cytosol)
   KEGG R04990

11. 2-Octaprenyl-3-methyl-6-methoxy-1,4-benzoquinone ,NADPH2:oxygen oxidoreductase (rxn04139_c0), EC 1.14.13.-
   NADPH + O2 + H+ + 2-Octaprenyl-3-methyl-6-methoxy-1,4-benzoquinone -> H2O + NADP + 2-Octaprenyl-3-methyl-5-hydroxy-6-methoxy-1,4-benzoquinone  (cytosol)
   KEGG R06146

12. 3-demethylubiquinone-9 3-o-methyltransferase (rxn11946_c0), EC 2.1.1.64
   S-Adenosyl-L-methionine + 2-Octaprenyl-3-methyl-5-hydroxy-6-methoxy-1,4-benzoquinone -> S-Adenosyl-homocysteine + H+ + Ubiquinone-8  (cytosol)
   KEGG R05614